One subsystem of Path2Models BMID000000141499, a genome-scale metabolic model of Mannheimia succiniciproducens (strain MBEL55E): 24 reactions and 27 genes.
The model assigns no subsystems; reactions are grouped by the KEGG pathway of their KEGG reaction, so a group may be only a fragment of its pathway. Arrows are two-way because the pipeline did not curate directions.

- H2O + citraconate(2-) <=> D-erythro-3-methylmalate(2-) in the intracellular. R03898 (EC 4.2.1.35), encoded by MS0333 or MS0334 or MS0595 or MS0596.
- NADH(2-) + CO(2) + 2-oxobutanoate <=> D-erythro-3-methylmalate(2-) + NAD(+) in the intracellular. (2R,3S)-3-methylmalate:NAD+ oxidoreductase (EC 1.1.1.85, 1.1.1.n5), encoded by MS0598.
- H(+) + NADH(2-) + (2S)-2-isopropyl-3-oxosuccinate(2-) <=> NAD(+) + (2R,3S)-3-isopropylmalate(2-) in the intracellular. 3-Isopropylmalate:NAD+ oxidoreductase (EC 1.1.1.85), encoded by MS0598 or MetaCyc_GHGM_620_MONOMER.
- (2R,3S)-3-isopropylmalate(2-) <=> 2-isopropylmaleate(2-) + H2O in the intracellular. 3-Isopropylmalate hydro-lyase (EC 4.2.1.33), encoded by MS0333 or MS0334 or MS0595 or MS0596 or MetaCyc_GHGM_339_MONOMER or MetaCyc_GHGM_617_MONOMER or MetaCyc_GHGM_618_MONOMER.
- (2S)-2-isopropylmalate(2-) <=> 2-isopropylmaleate(2-) + H2O in the intracellular. 2-Isopropylmalate hydro-lyase (EC 4.2.1.33), encoded by MS0333 or MS0334 or MS0595 or MS0596 or MetaCyc_GHGM_339_MONOMER or MetaCyc_GHGM_617_MONOMER or MetaCyc_GHGM_618_MONOMER.
- H(+) + NADH(2-) + NH4(+) + 4-methyl-2-oxopentanoate <=> L-leucine zwitterion + H2O + NAD(+) in the intracellular. L-leucine:NAD+ oxidoreductase (deaminating) (EC 1.4.1.9), encoded by MS0896.
- 4-methyl-2-oxopentanoate + L-glutamate <=> L-leucine zwitterion + 2-oxoglutarate in the intracellular. L-Leucine:2-oxoglutarate aminotransferase (EC 2.6.1.42, 2.6.1.6, 2.6.1.67), encoded by MS0896 or MetaCyc_GHGM_930_MONOMER.
- 3-methyl-2-oxobutanoate + L-glutamate <=> L-valine zwitterion + 2-oxoglutarate in the intracellular. L-Valine:2-oxoglutarate aminotransferase (EC 2.6.1.42, 2.6.1.6), encoded by MS0896 or MS1797 or MetaCyc_GHGM_930_MONOMER.
- 2-oxoglutarate + L-isoleucine zwitterion <=> (S)-3-methyl-2-oxovalerate + L-glutamate in the intracellular. L-Isoleucine:2-oxoglutarate aminotransferase (EC 2.6.1.42, 2.6.1.67), encoded by MS0896 or MetaCyc_GHGM_930_MONOMER.
- H2O + (S)-3-methyl-2-oxovalerate <=> (2R,3R)-2,3-dihydroxy-3-methylpentanoate in the intracellular. (R)-2,3-Dihydroxy-3-methylpentanoate hydro-lyase (EC 4.2.1.9), encoded by MS2219 or MetaCyc_GHGM_2278_MONOMER.
- H(+) + (R)-3-hydroxy-3-methyl-2-oxopentanoate + NADPH <=> (2R,3R)-2,3-dihydroxy-3-methylpentanoate + NADP(+) in the intracellular. (R)-2,3-Dihydroxy-3-methylpentanoate:NADP+ oxidoreductase (isomerizing) (EC 1.1.1.86), encoded by MS0045.
- H(+) + 3-hydroxy-3-methyl-2-oxobutanoate + NADPH <=> NADP(+) + 2,3-dihydroxy-3-methylbutanoate in the intracellular. (R)-2,3-Dihydroxy-3-methylbutanoate:NADP+ oxidoreductase (isomerizing) (EC 1.1.1.86), encoded by MS0045.
- 2,3-dihydroxy-3-methylbutanoate <=> H2O + 3-methyl-2-oxobutanoate in the intracellular. 2,3-Dihydroxy-3-methylbutanoate hydro-lyase (EC 4.2.1.9), encoded by MS2219 or MetaCyc_GHGM_2278_MONOMER.
- H2O + acetyl-CoA(4-) + 3-methyl-2-oxobutanoate <=> H(+) + CoA + (2S)-2-isopropylmalate(2-) in the intracellular. acetyl-CoA:3-methyl-2-oxobutanoate C-acetyltransferase (thioester-hydrolysing, carboxymethyl-forming) (EC 2.3.3.13, 4.1.3.12), encoded by MS0599 or MetaCyc_GHGM_621_MONOMER.
- 3-methyl-2-oxobutanoate + L-alanine zwitterion <=> L-valine zwitterion + pyruvate in the intracellular. L-Valine:pyruvate aminotransferase (EC 2.6.1.66), encoded by MS1797 or MS0896.
- H(+) + 2-oxobutanoate + pyruvate <=> (S)-2-hydroxy-2-ethyl-3-oxobutanoate + CO(2) in the intracellular. pyruvate:2-oxobutanoate acetaldehydetransferase (decarboxylating) (EC 2.2.1.6, 4.1.3.18), encoded by MS1318 or MS1319 or MS2222 or MS2223 or MetaCyc_GHGM_1359_MONOMER or MetaCyc_GHGM_1360_MONOMER or MetaCyc_GHGM_2281_MONOMER or MetaCyc_GHGM_2282_MONOMER.
- (S)-2-hydroxy-2-ethyl-3-oxobutanoate <=> (R)-3-hydroxy-3-methyl-2-oxopentanoate in the intracellular. (S)-2-Aceto-2-hydroxybutanoate:NADP+ oxidoreductase (isomerizing) (EC 1.1.1.86, 5.4.99.3), encoded by MS0045.
- H(+) + 2 pyruvate <=> CO(2) + 2-acetyllactate in the intracellular. pyruvate:pyruvate acetaldehydetransferase (decarboxylating) (EC 2.2.1.6, 4.1.3.18), encoded by MS1318 or MS1319 or MS2222 or MS2223 or MetaCyc_GHGM_1359_MONOMER or MetaCyc_GHGM_1360_MONOMER or MetaCyc_GHGM_2281_MONOMER or MetaCyc_GHGM_2282_MONOMER.
- 3-hydroxy-3-methyl-2-oxobutanoate <=> 2-acetyllactate in the intracellular. 2-Acetolactate methylmutase (EC 1.1.1.86, 5.4.99.3), encoded by MS0045.
- H(+) + (2S)-2-isopropyl-3-oxosuccinate(2-) <=> CO(2) + 4-methyl-2-oxopentanoate in the intracellular. R01652 (EC 1.1.1.85), encoded by MS0598.
- H(+) + NADH(2-) + NH4(+) + 3-methyl-2-oxobutanoate <=> L-valine zwitterion + H2O + NAD(+) in the intracellular. L-Valine:NAD+ oxidoreductase(deaminating) (EC 1.4.1.23, 1.4.1.9), encoded by MS0896 or MS1797.
- H2O + L-isoleucine zwitterion + NAD(+) <=> H(+) + NADH(2-) + NH4(+) + (S)-3-methyl-2-oxovalerate in the intracellular. L-Isoleucine:NAD+ oxidoreductase(deaminating) (EC 1.4.1.9), encoded by MS0896.
- NH4(+) + 2-oxobutanoate <=> L-threonine zwitterion in the intracellular. L-threonine ammonia-lyase (2-oxobutanoate-forming) (EC 4.3.1.19), encoded by MS2218 or MetaCyc_GHGM_2277_MONOMER.
- H2O + citraconate(2-) <=> D-citramalate(2-) in the intracellular. (R)-2-Methylmalate hydro-lyase (EC 4.2.1.35), encoded by MS0333 or MS0334 or MS0595 or MS0596.

Subsystem: Valine, leucine and isoleucine biosynthesis